Flavonoid, isoflavonoid, and polyphenol metabolism in Escherichia coli 2762100
Subsystem of AGORA2 Escherichia coli 2762100, a genome-scale metabolic model of Escherichia coli 2762100, version 2.01. It holds 25 reactions and 22 genes.

- S-Adenosyl-L-methionine + zymosterol <-> S-Adenosyl-L-homocysteine + Fecosterol + proton in the cytosol. S-Adenosyl-L-methionine:zymosterol C-methyltransferase, encoded by WP_000816232.1 or EC2762100_RS09635.
- S-Adenosyl-L-methionine + Cycloartenol <-> 24-Methylenecycloartanol + S-Adenosyl-L-homocysteine + proton in the cytosol. S-Adenosyl-L-methionine: Cycloartenol Methyltransferase, encoded by WP_000816232.1 or EC2762100_RS09635.
- Protein N6,N6-dimethyl-L-lysine + S-Adenosyl-L-methionine <-> Protein N6,N6,N6-trimethyl-L-lysine + S-Adenosyl-L-homocysteine in the cytosol. S-Adenosyl-L-methionine:cytochrome-c-L-lysine N6-methyltransferase, encoded by EC2762100_RS12670.
- S-Adenosyl-L-methionine + Calmodulin L-lysine <-> S-Adenosyl-L-homocysteine + Calmodulin N6-methyl-L-lysine + proton in the cytosol. S-Adenosyl-L-methionine:calmodulin-L-lysine N6-methyltransferase, encoded by EC2762100_RS12670.
- 16-Methoxy-2,3-dihydro-3-hydroxytabersonine + S-Adenosyl-L-methionine <-> S-Adenosyl-L-homocysteine + Deacetoxyvindoline + proton in the cytosol. S-adenosyl-L-methionine:16-methoxy-2,3-dihydro-3-hydroxytabersonine N-methyltransferase, encoded by EC2762100_RS23390 or WP_000805497.1.
- S-Adenosyl-L-methionine + Apigenin <-> Acacetin + S-Adenosyl-L-homocysteine + proton in the cytosol. S-Adenosyl-L-methionine:5,7,4-trihydroxyflavone 4-O-methyltransferase, encoded by EC2762100_RS16050 or WP_000098896.1.
- 4-coumaroyl-CoA(4-) + 4 proton + 3 Malonyl-CoA + Nicotinamide adenine dinucleotide phosphate - reduced <-> 3 Carbon dioxide + 4 Coenzyme A + Water + Isoliquiritigenin + Nicotinamide adenine dinucleotide phosphate in the cytosol. malonyl-CoA:4-coumaroyl-CoA malonyltransferase (cyclizing, reducing), encoded by WP_004000730.1.
- Caffeoyl-CoA + Pelargonidin 3,5-di-beta-D-glucoside <-> Coenzyme A + proton + Pelargonidin 3-glucoside 5-caffeoylglucoside in the cytosol. hydroxycinnamoyl-CoA:anthocyanidin 3,5-diglucoside 5-O-glucoside-6-O-hydroxycinnamoyltransferase, encoded by EC2762100_RS04665.
- Caffeoyl-CoA + Delphinidin 3,5-diglucoside <-> Coenzyme A + Delphinidin 3-glucoside 5-caffoyl-glucoside + proton in the cytosol. hydroxycinnamoyl-CoA:anthocyanidin 3,5-diglucoside 5-O-glucoside-6-O-hydroxycinnamoyltransferase, encoded by EC2762100_RS04665.
- 4-coumaroyl-CoA(4-) + Pelargonidin 3,5-di-beta-D-glucoside <-> Pelargonidin 3-O-beta-D-glucoside 5-O-(6-coumaroyl-beta-D-glucoside) + Coenzyme A in the cytosol. hydroxycinnamoyl-CoA:anthocyanidin 3,5-diglucoside 5-O-glucoside-6-O-hydroxycinnamoyltransferase, encoded by EC2762100_RS04665.
- 4-coumaroyl-CoA(4-) + Delphinidin 3,5-diglucoside <-> Delphinidin 3-O-beta-D-glucoside 5-O-(6-coumaroyl-beta-D-glucoside) + Coenzyme A in the cytosol. hydroxycinnamoyl-CoA:anthocyanidin 3,5-diglucoside 5-O-glucoside-6-O-hydroxycinnamoyltransferase, encoded by EC2762100_RS04665.
- Caffeoyl-CoA + Cyanin <-> Cyanidin 3-glucoside 5-caffeoylglucoside + Coenzyme A + proton in the cytosol. hydroxycinnamoyl-CoA:anthocyanidin 3,5-diglucoside 5-O-glucoside-6-O-hydroxycinnamoyltransferase, encoded by EC2762100_RS04665.
- 4-coumaroyl-CoA(4-) + Cyanin <-> Cyanidin 3-O-beta-D-glucoside 5-O-(6-coumaroyl-beta-D-glucoside) + Coenzyme A in the cytosol. hydroxycinnamoyl-CoA:anthocyanidin 3,5-diglucoside 5-O-glucoside-6-O-hydroxycinnamoyltransferase, encoded by EC2762100_RS04665.
- Kievitone hydrate <-> Water + Kievitone in the cytosol. Kievitone-hydrate hydro-lyase, encoded by EC2762100_RS17700.
- 4-Methylumbelliferyl acetate + Water <-> Acetate + proton + Hymecromone in the cytosol. 4-Methylumbelliferyl-acetate acylhydrolase, encoded by EC2762100_RS21895 or WP_001727577.1.
- anthranilate + Malonyl-CoA <-> Coenzyme A + N-Malonylanthranilate in the cytosol. Malonyl-CoA:anthranilate N-malonyltransferase, encoded by EC2762100_RS23225 or WP_001186650.1.
- Nicotinamide adenine dinucleotide + (R)-Mandelate <-> Benzoylformate + proton + Nicotinamide adenine dinucleotide - reduced in the cytosol. (R)-mandelate:NAD+ 2-oxidoreductase, encoded by EC2762100_RS06235 or WP_000799956.1.
- O2 + Quercetin <-> 2-Protocatechoylphloroglucinolcarboxylate + carbon monoxide in the cytosol. quercetin:oxygen 2,3-oxidoreductase (decyclizing), encoded by WP_000639811.1.
- Water + Nicotinamide adenine dinucleotide + (R)-(+)-Citronellal <-> Citronellate + 2 proton + Nicotinamide adenine dinucleotide - reduced in the cytosol. (R)-(+)-Citronellal:NAD+ Oxidoreductase, encoded by WP_000799956.1 or EC2762100_RS06235.
- Water + Nicotinamide adenine dinucleotide + (S)-3,7-Dimethyloct-6-enal <-> Citronellate + 2 proton + Nicotinamide adenine dinucleotide - reduced in the cytosol. (S)-(-)-Citronellal:NAD+ Oxidoreductase, encoded by WP_000799956.1 or EC2762100_RS06235.
- trans-Cinnamate + UDPglucose <-> trans-Cinnamoyl beta-D-glucoside + UDP in the cytosol. UDPglucose:trans-cinnamate beta-D-glucosyltransferase, encoded by WP_001395087.1.
- Nicotinamide adenine dinucleotide phosphate + Thiomorpholine 3-carboxylate <-> 3,4-Dehydrothiomorpholine-3-carboxylate + proton + Nicotinamide adenine dinucleotide phosphate - reduced in the cytosol. thiomorpholine-3-carboxylate:NADP+ 5,6-oxidoreductase, encoded by EC2762100_RS19455 or WP_001028083.1.
- Nicotinamide adenine dinucleotide + Thiomorpholine 3-carboxylate <-> 3,4-Dehydrothiomorpholine-3-carboxylate + proton + Nicotinamide adenine dinucleotide - reduced in the cytosol. thiomorpholine-3-carboxylate:NAD+ 5,6-oxidoreductase, encoded by WP_001028083.1 or EC2762100_RS19455.
- Violaxanthin <-> Neoxanthin in the cytosol. violaxanthin-neoxanthin isomerase (epoxide-opening), encoded by EC2762100_RS01070 or EC2762100_RS20700.
- 9-cis-Neoxanthin <-> 9-cis-Violaxanthin in the cytosol. violaxanthin-neoxanthin isomerase (epoxide-opening), encoded by EC2762100_RS01070 or EC2762100_RS20700.